One subsystem of AGORA 1.03 Bacillus halodurans C-125, a genome-scale metabolic model of Bacillus halodurans C-125: 25 reactions and 24 genes.

reaction | equation | compartment | EC | gene rule | PMID
Aconitase | Citrate <=> Isocitrate | cytosol | 4.2.1.3 | 272558.1.peg.4087 | -
aconitase (half-reaction B, Isocitrate hydro-lyase) | cis-Aconitate + H2O <=> Isocitrate | cytosol | 4.2.1.3 | g.598.peg.1836 and g.598.peg.1836 | -
Isocitrate Dehydrogenase (NADP) | Isocitrate + NADP+ => 2-Oxoglutarate + CO2 + NADPH | cytosol | - | 272558.1.peg.3159 | -
2-oxoglutarate synthase (rev) | CO2 + Reduced ferredoxin + Succinyl-CoA <=> 2-Oxoglutarate + CoA + Oxidized ferredoxin + H+ | cytosol | - | 272558.1.peg.2373 or 272558.1.peg.2374 | -
2-oxoglutarate dehydrogenase | 2-Oxoglutarate + H+ + Thiamine diphosphate => 3-Carboxy-1-hydroxypropyl-ThPP + CO2 | cytosol | - | g.598.peg.1298 | -
3-Carboxy-1-hydroxypropyl-ThPP:lipoamide | 3-Carboxy-1-hydroxypropyl-ThPP + lipoamide <=> S-Succinyldihydrolipoamide + Thiamine diphosphate | cytosol | - | g.598.peg.1298 | -
Isocitrate lyase | Isocitrate => glyoxylate + Succinate | cytosol | 4.1.3.1 | 272558.1.peg.2677 | -
succinate dehydrogenase | FAD + Succinate <=> FADH2 + Fumarate | cytosol | 1.3.5.1 | g.598.peg.2124 and g.598.peg.2489 and g.598.peg.2352 | -
fumarate reductase | Fumarate + Menaquinol 8 => Menaquinone 8 + Succinate | cytosol | - | 272558.1.peg.3091 and 272558.1.peg.3092 and 272558.1.peg.3093 | -
Malate dehydrogenase (menaquinone 8 as acceptor) | (S)-malate(2-) + Menaquinone 8 => Menaquinol 8 + Oxaloacetate | cytosol | - | 272558.1.peg.3960 | -
Malate Dehydrogenase | (S)-malate(2-) + NAD+ <=> H+ + NADH + Oxaloacetate | cytosol | 1.1.1.299, 1.1.1.37 | 272558.1.peg.3158 | -
ITP oxaloacetate carboxy lyase adding ITP phosphoenolpyruvate forming, irreversible | ITP(3-) + Oxaloacetate => CO2 + IDP(3-) + Phosphoenolpyruvate | cytosol | - | g.598.peg.1174 | -
phosphoenolpyruvate carboxykinase | ATP + Oxaloacetate <=> ADP + CO2 + Phosphoenolpyruvate | cytosol | - | 272558.1.peg.3302 | -
Oxaloacetate synthase, reversible | Citrate + CoA + H+ <=> Acetyl-CoA + H2O + Oxaloacetate | cytosol | - | 272558.1.peg.3160 | -
succinate dehydrogenase (irreversible) (menaquinone8) | Menaquinone 8 + Succinate => Fumarate + Menaquinol 8 | cytosol | - | 272558.1.peg.3091 and 272558.1.peg.3092 | -
fumarate reductase | 2-Demethylmenaquinol 8 + Fumarate => 2-Demethylmenaquinone 8 + Succinate | cytosol | 1.3.99.1 | 272558.1.peg.3091 and 272558.1.peg.3092 and 272558.1.peg.3093 | -
succinate dehydrogenase (irreversible) | Ubiquinone-8 + Succinate => Fumarate + Ubiquinol-8 | cytosol | - | 272558.1.peg.3091 and 272558.1.peg.3092 | -
fumarate reductase | Fumarate + Ubiquinol-8 => Ubiquinone-8 + Succinate | cytosol | - | - | -
succinyl-CoA synthetase (ADP-forming) | ATP + CoA + Succinate <=> ADP + phosphate + Succinyl-CoA | cytosol | 6.2.1.5 | 272558.1.peg.2469 or 272558.1.peg.2470 | -
succinyl-CoA:enzyme N6-(dihydrolipoyl)lysine S-succinyltransferase, irreversible | dihydrolipoamide + Succinyl-CoA => S-Succinyldihydrolipoamide + CoA | cytosol | - | g.598.peg.1660 | -
Fumarase | Fumarate + H2O <=> (S)-malate(2-) | cytosol | 4.2.1.2 | 272558.1.peg.1445 or 272558.1.peg.894 | -
(S)-Malate:FAD oxidoreductase, irreversible | FAD + (S)-malate(2-) => FADH2 + Oxaloacetate | cytosol | - | g.598.peg.3026 | -
Malate dehydrogenase (ubiquinone 8 as acceptor) | (S)-malate(2-) + Ubiquinone-8 => Oxaloacetate + Ubiquinol-8 | cytosol | - | 272558.1.peg.3960 | -
aconitase (half-reaction A, Citrate hydro-lyase) | Citrate <=> cis-Aconitate + H2O | cytosol | 4.2.1.3 | g.598.peg.1836 and g.598.peg.1836 | -
succinate dehyrdogenase | FADH2 + Ubiquinone-8 <=> FAD + Ubiquinol-8 | cytosol | - | (g.598.peg.2489 and g.598.peg.2124) or g.598.peg.2352 | -

Subsystem: Citric acid cycle